Butanoate metabolism in an organism or community that the file does not name
Subsystem of cleanWorkspace (franciscozorrilla/Chalmers-iGEM2018), a genome-scale metabolic model of an organism or community that the file does not name. It holds 9 reactions and 22 genes.

- AKG + FADH2 => 2-hydroxyglutarate + FAD in the system. HMR_0718 (EC 1.1.99.2), encoded by L2HGDH.
- AKG + H+ + NADH => 2-hydroxyglutarate + NAD+ in the system. HMR_0719 (EC 1.1.1.95), encoded by PHGDH.
- butyryl-CoA + FAD => crotonyl-CoA + FADH2 in the system. HMR_3163 (EC 1.3.99.3), encoded by ACAD10 or ACADM or ACADS or ACAD8 or ACAD9 or ACADSB or ACAD11.
- (R)-3-hydroxybutanoyl-CoA <=> crotonyl-CoA + H2O in the system. HMR_7709 (EC 4.2.1.55), encoded by ECHDC2.
- (R)-3-hydroxybutanoate + NAD+ <=> acetoacetate + H+ + NADH in the system. HMR_4461 (EC 1.1.1.30), encoded by BDH1 or BDH2.
- acetoacetate + ATP + CoA => acetoacetyl-CoA + AMP + PPi in the system. HMR_1436 (EC 6.2.1.16), encoded by AACS.
- acetoacetyl-CoA + CoA <=> 2 acetyl-CoA in the system. HMR_1434 (EC 2.3.1.9), encoded by ACAT1 or ACAT2.
- acetoacetyl-CoA + acetyl-CoA + H2O => CoA + HMG-CoA in the system. HMR_4604 (EC 2.3.3.10), encoded by HMGCS1 or HMGCS2.
- 2-hydroxybutyrate + NAD+ <=> 2-oxobutyrate + H+ + NADH in the system. HMR_5351 (EC 1.1.1.27), encoded by LDHB or UEVLD or LDHC or LDHAL6A or LDHAL6B.